pyruvate fermentation to (R)-acetoin II in an organism or community that the file does not name
Subsystem of filtered-Reactions.tbl (DriesClose/Validation-PaRMMoSaHN), a genome-scale metabolic model of an organism or community that the file does not name. It holds 9 reactions and 8 genes.

1. pyruvate:pyruvate acetaldehydetransferase (decarboxylating) (rxn00003_c0), EC 2.2.1.6, 4.1.3.18
   H+ + 2 Pyruvate → CO2 + ALCTT  (cytosol)
   Genes: (MAHDIM_06735 or MAHDIM_06895 or MAHDIM_11745) and MAHDIM_06900
   KEGG R00006; MetaNetX MNXR106335

2. 2-Acetolactate carboxy-lyase (rxn02113_c0), EC 4.1.1.5
   H+ + ALCTT → CO2 + ACTN  (cytosol)
   Genes: MAHDIM_06345 or MAHDIM_06915

3. 2-Acetolactate pyruvate-lyase (carboxylating) (rxn02185_c0), EC 2.2.1.6, 4.1.3.18
   ALCTT + TPP ⇌ Pyruvate + 2-Hydroxyethyl-ThPP  (cytosol)
   Genes: (MAHDIM_06735 or MAHDIM_06895 or MAHDIM_11745) and MAHDIM_06900
   KEGG R03050; MetaNetX MNXR107912

4. pyruvate:thiamin diphosphate acetaldehydetransferase (decarboxylating) (rxn00011_c0), EC 2.2.1.6, 4.1.3.18
   H+ + Pyruvate + TPP → CO2 + 2-Hydroxyethyl-ThPP  (cytosol)
   Genes: MAHDIM_00660 and (MAHDIM_00665 or MAHDIM_06900) and (MAHDIM_06735 or MAHDIM_06895 or MAHDIM_11745)
   KEGG R00014; MetaNetX MNXR102428

5. (S)-2-Aceto-2-hydroxybutanoate pyruvate-lyase (carboxylating) (rxn03194_c0), EC 2.2.1.6, 4.1.3.18
   2-Hydroxyethyl-ThPP + 2-Oxobutyrate ⇌ TPP + 2-Aceto-2-hydroxybutanoate  (cytosol)
   Genes: (MAHDIM_06735 or MAHDIM_06895 or MAHDIM_11745) and MAHDIM_06900

6. (S)-2-Acetolactate pyruvate-lyase (carboxylating) (rxn15491_c0), EC 2.2.1.6, 4.1.3.18
   TPP + (2S)-2-hydroxy-2-methyl-3-oxobutanoate ⇌ Pyruvate + 2-Hydroxyethyl-ThPP  (cytosol)
   Genes: (MAHDIM_06735 or MAHDIM_06895 or MAHDIM_11745) and MAHDIM_06900

7. pyruvate:2-oxobutanoate acetaldehydetransferase (decarboxylating) (rxn08043_c0), EC 2.2.1.6, 4.1.3.18
   H+ + Pyruvate + 2-Oxobutyrate → CO2 + 2-Aceto-2-hydroxybutanoate  (cytosol)
   Genes: (MAHDIM_06735 or MAHDIM_06895 or MAHDIM_11745) and MAHDIM_06900

8. pyruvate:pyruvate acetaldehydetransferase (decarboxylating) (rxn15021_c0), EC 2.2.1.6, 4.1.3.18
   H+ + 2 Pyruvate → CO2 + (2S)-2-hydroxy-2-methyl-3-oxobutanoate  (cytosol)
   Genes: (MAHDIM_06735 or MAHDIM_06895 or MAHDIM_11745) and MAHDIM_06900

9. (S)-2-Hydroxy-2-methyl-3-oxobutanoate carboxy-lyase (rxn15383_c0), EC 4.1.1.5
   H+ + (2S)-2-hydroxy-2-methyl-3-oxobutanoate → CO2 + (-)-acetoin  (cytosol)
   Genes: MAHDIM_06345 or MAHDIM_06915

Genes: MAHDIM_06735, MAHDIM_06895, MAHDIM_11745, MAHDIM_06900, MAHDIM_00660, MAHDIM_00665, MAHDIM_06345, MAHDIM_06915